One subsystem of Erwinia_amylovora_CFBP1430_SEED_model (roschlec/phdproject), a genome-scale metabolic model of Erwinia amylovora CFBP1430: 72 reactions and 107 genes.
The model file names no subsystems; reactions are grouped by the subsystem or pathway that their identifiers have in BiGG, VMH, KEGG or MetaCyc, so a group may be only a fragment of its pathway.

reaction | equation | compartment | EC | gene rule | PMID
ATP phosphohydrolase (protein-secreting) | H2O + ATP -> ADP + Phosphate + H+ | cytosol_0 | 3.6.1.15, 3.6.1.3, 3.6.1.5 | fig|665029.12.peg.2308 | -
Urate:oxygen oxidoreductase | H2O + O2 + Urate <-> H2O2 + 5-Hydroxyisourate | cytosol_0 | 1.7.3.3 | fig|665029.12.peg.862 or fig|665029.12.peg.4616 | -
5-Hydroxyisourate amidohydrolase | H2O + 5-Hydroxyisourate -> H+ + 5-Hydroxy-2-oxo-4-ureido-2,5-dihydro-1H-imidazole-5-carboxylate | cytosol_0 | 3.5.2.17 | fig|665029.12.peg.1432 or fig|665029.12.peg.5186 | -
rxn04457 | 5-Hydroxy-2-oxo-4-ureido-2,5-dihydro-1H-imidazole-5-carboxylate -> CO2 + (R)-Allantoin | cytosol_0 | - | unknown gene | -
ATP:AMP phosphotransferase | ATP + AMP + H+ <-> 2 ADP | cytosol_0 | 2.7.4.3 | fig|665029.12.peg.1022 or fig|665029.12.peg.4776 | -
AMP phosphoribohydrolase | H2O + AMP <-> ribose-5-phosphate + Adenine | cytosol_0 | 3.2.2.4 | fig|665029.12.peg.2170 or fig|665029.12.peg.5924 | -
Adenosine ribohydrolase | H2O + Adenosine <-> D-Ribose + Adenine | cytosol_0 | 3.2.2.1, 3.2.2.7, 3.2.2.8 | fig|665029.12.peg.3026 or fig|665029.12.peg.3544 or fig|665029.12.peg.6780 or fig|665029.12.peg.7298 | -
Xanthosine ribohydrolase | H2O + Xanthosine <-> D-Ribose + XAN | cytosol_0 | 3.2.2.1, 3.2.2.8 | fig|665029.12.peg.6780 or fig|665029.12.peg.7298 or fig|665029.12.peg.3544 or fig|665029.12.peg.3026 | -
Inosine ribohydrolase | H2O + Inosine <-> D-Ribose + HYXN | cytosol_0 | 3.2.2.1, 3.2.2.2, 3.2.2.8 | fig|665029.12.peg.3544 or fig|665029.12.peg.3026 or fig|665029.12.peg.6780 or fig|665029.12.peg.7298 | -
Guanosine ribohydrolase | H2O + Guanosine <-> D-Ribose + Guanine | cytosol_0 | 3.2.2.1, 3.2.2.8 | fig|665029.12.peg.7298 or fig|665029.12.peg.6780 or fig|665029.12.peg.3544 or fig|665029.12.peg.3026 | -
guanosine phosphate alpha D ribosyltransferase | Phosphate + Guanosine <-> Guanine + Ribose 1-phosphate | cytosol_0 | 2.4.2.1, 2.4.2.15 | fig|665029.12.peg.2961 or fig|665029.12.peg.6715 | -
GMP diphosphate 5 phospho alpha D ribosyltransferase | PRPP + Guanine -> PPi + H+ + GMP | cytosol_0 | 2.4.2.22, 2.4.2.7, 2.4.2.8 | (fig|665029.12.peg.2788 or fig|665029.12.peg.6542) or (fig|665029.12.peg.4634 or fig|665029.12.peg.880) | -
inosine 5 phosphate NADP oxidoreductase aminating | NADPH + 2 H+ + GMP -> NADP + NH3 + IMP | cytosol_0 | 1.6.6.8, 1.7.1.7 | fig|665029.12.peg.6309 or fig|665029.12.peg.6600 or fig|665029.12.peg.2846 | -
IMP:L-aspartate ligase (GDP-forming) | GTP + L-Aspartate + IMP -> Phosphate + GDP + 2 H+ + Adenylosuccinate | cytosol_0 | 6.3.4.4 | fig|665029.12.peg.6885 or fig|665029.12.peg.3131 | -
N6 1 2 dicarboxyethylAMP AMP lyase fumarate forming | Adenylosuccinate <-> AMP + Fumarate | cytosol_0 | 4.3.2.2 | (fig|665029.12.peg.1517 or fig|665029.12.peg.5271) or (fig|665029.12.peg.5271 or fig|665029.12.peg.1517) | -
1 5 Phosphoribosyl 5 amino 4 N succinocarboxamide imidazole AMP lyase | SAICAR <-> H+ + Fumarate + AICAR | cytosol_0 | 4.3.2.2 | (fig|665029.12.peg.1517 or fig|665029.12.peg.5271) or (fig|665029.12.peg.5271 or fig|665029.12.peg.1517) | -
10 Formyltetrahydrofolate 5 phosphoribosyl 5 amino 4 imidazolecarboxamide formyltransferase | 10-Formyltetrahydrofolate + AICAR <-> Tetrahydrofolate + FAICAR | cytosol_0 | 2.1.2.3 | (fig|665029.12.peg.265 or fig|665029.12.peg.4019) and (fig|665029.12.peg.4019 or fig|665029.12.peg.265) | -
10 Formyltetrahydrofolate 5 phosphoribosylglycinamide formyltransferase | 10-Formyltetrahydrofolate + GAR <-> H+ + Tetrahydrofolate + N-Formyl-GAR | cytosol_0 | 2.1.2.2 | (fig|665029.12.peg.2530 or fig|665029.12.peg.6284) or (fig|665029.12.peg.2530 or fig|665029.12.peg.6284) | -
5 Phosphoribosylformylglycinamide L glutamine amido ligase ADP forming | H2O + ATP + L-Glutamine + N-Formyl-GAR -> ADP + Phosphate + L-Glutamate + H+ + 5'-Phosphoribosylformylglycinamidine | cytosol_0 | 6.3.5.3 | unknown gene and (fig|665029.12.peg.2597 or fig|665029.12.peg.6351) and (fig|665029.12.peg.6351 or fig|665029.12.peg.2597) | -
2 Formamido N1 5 phosphoribosylacetamidine cyclo ligase ADP forming | ATP + 5'-Phosphoribosylformylglycinamidine <-> ADP + Phosphate + H+ + AIR | cytosol_0 | 6.3.3.1 | (fig|665029.12.peg.6283 or fig|665029.12.peg.2529) or (fig|665029.12.peg.6283 or fig|665029.12.peg.2529) | -
IMP 1,2-hydrolase (decyclizing) | H2O + IMP <-> FAICAR | cytosol_0 | 2.1.2.3, 3.5.4.10 | (fig|665029.12.peg.265 or fig|665029.12.peg.4019) and (fig|665029.12.peg.4019 or fig|665029.12.peg.265) | -
Inosine 5'-monophosphate phosphohydrolase | H2O + IMP -> Phosphate + Inosine | cytosol_0 | 3.1.3.5, 3.1.3.99 | fig|665029.12.peg.1029 or fig|665029.12.peg.4783 | -
inosine phosphate alpha D ribosyltransferase | Phosphate + Inosine <-> HYXN + Ribose 1-phosphate | cytosol_0 | 2.4.2.1, 2.4.2.15 | fig|665029.12.peg.6715 or fig|665029.12.peg.2961 | -
IMP diphosphate phospho D ribosyltransferase | PRPP + HYXN -> PPi + H+ + IMP | cytosol_0 | 2.4.2.8 | fig|665029.12.peg.6542 or fig|665029.12.peg.2788 | -
IMP:NAD+ oxidoreductase | H2O + NAD + IMP <-> NADH + H+ + XMP | cytosol_0 | 1.1.1.205 | fig|665029.12.peg.2555 | -
Xanthosine-5'-phosphate:L-glutamine amido-ligase (AMP-forming) | H2O + ATP + L-Glutamine + XMP -> PPi + AMP + L-Glutamate + 3 H+ + GMP | cytosol_0 | 6.3.5.2 | fig|665029.12.peg.6308 or fig|665029.12.peg.2554 | -
Guanosine 5'-monophosphate phosphohydrolase | H2O + GMP -> Phosphate + Guanosine | cytosol_0 | 3.1.3.5 | fig|665029.12.peg.1029 or fig|665029.12.peg.4783 | -
ATP guanosine 5 phosphotransferase | ATP + Guanosine <-> ADP + H+ + GMP | cytosol_0 | 2.7.1.73 | fig|665029.12.peg.1024 or fig|665029.12.peg.4778 | -
Guanosine 3',5'-cyclic phosphate 5'-nucleotidohydrolase | H2O + cGMP <-> H+ + GMP | cytosol_0 | 3.1.4.17, 3.1.4.35 | fig|665029.12.peg.4193 or fig|665029.12.peg.439 | -
ATP GMP phosphotransferase | ATP + H+ + GMP <-> ADP + GDP | cytosol_0 | 2.7.4.8 | (fig|665029.12.peg.3805 or fig|665029.12.peg.51) or (fig|665029.12.peg.3805 or fig|665029.12.peg.51) | -
Xanthosine 5'-phosphate phosphohydrolase | H2O + XMP -> Phosphate + Xanthosine | cytosol_0 | 3.1.3.5 | fig|665029.12.peg.1029 or fig|665029.12.peg.4783 | -
Xanthosine:orthophosphate ribosyltransferase | Phosphate + Xanthosine <-> XAN + Ribose 1-phosphate | cytosol_0 | 2.4.2.-, 2.4.2.1 | fig|665029.12.peg.6715 or fig|665029.12.peg.2961 | -
XMP:pyrophosphate phosphoribosyltransferase | PRPP + XAN -> PPi + H+ + XMP | cytosol_0 | 2.4.2.22, 2.4.2.8 | (fig|665029.12.peg.2788 or fig|665029.12.peg.6542) or (fig|665029.12.peg.880 or fig|665029.12.peg.4634) | -
Adenosine phosphate alpha D ribosyltransferase | Phosphate + Adenosine <-> Adenine + Ribose 1-phosphate | cytosol_0 | 2.4.2.1 | fig|665029.12.peg.2961 or fig|665029.12.peg.6715 | -
AMP diphosphate phospho D ribosyltransferase | PRPP + Adenine -> PPi + AMP + H+ | cytosol_0 | 2.4.2.7, 2.4.2.8 | fig|665029.12.peg.4766 or fig|665029.12.peg.1012 | -
Deoxyadenosine:orthophosphate ribosyltransferase | Phosphate + Deoxyadenosine <-> Adenine + deoxyribose-1-phosphate | cytosol_0 | 2.4.2.1 | fig|665029.12.peg.6715 or fig|665029.12.peg.2961 | -
Deoxyguanosine:orthophosphate ribosyltransferase | Phosphate + Deoxyguanosine <-> Guanine + deoxyribose-1-phosphate | cytosol_0 | 2.4.2.1, 2.4.2.4 | fig|665029.12.peg.6715 or fig|665029.12.peg.2961 | -
Guanine aminohydrolase | H2O + H+ + Guanine -> NH3 + XAN | cytosol_0 | 3.5.4.3 | (fig|665029.12.peg.5489 or fig|665029.12.peg.1735) or (fig|665029.12.peg.1720 or fig|665029.12.peg.5474) | -
Deoxyinosine:orthophosphate ribosyltransferase | Phosphate + Deoxyinosine <-> HYXN + deoxyribose-1-phosphate | cytosol_0 | 2.4.2.1, 2.4.2.4 | fig|665029.12.peg.6715 or fig|665029.12.peg.2961 | -
ATP:inosine 5'-phosphotransferase | ATP + Inosine <-> ADP + H+ + IMP | cytosol_0 | 2.7.1.73 | fig|665029.12.peg.4778 or fig|665029.12.peg.1024 | -
1-(5-Phospho-D-ribosyl)-5-amino-4-imidazolecarboxylate carboxy-lyase | H+ + 5'-Phosphoribosyl-4-carboxy-5-aminoimidazole -> CO2 + AIR | cytosol_0 | 4.1.1.21 | ((fig|665029.12.peg.4800 or fig|665029.12.peg.1046) and (fig|665029.12.peg.4801 or fig|665029.12.peg.1047)) or (fig|665029.12.peg.4800 or fig|665029.12.peg.1046) or (fig|665029.12.peg.4801 or fig|665029.12.peg.1047) | -
2'-Deoxyguanosine 5'-monophosphate phosphohydrolase | H2O + dGMP -> Phosphate + Deoxyguanosine | cytosol_0 | 3.1.3.5 | fig|665029.12.peg.4783 or fig|665029.12.peg.1029 | -
dGTP triphosphohydrolase | H2O + dGTP <-> Deoxyguanosine + Triphosphate | cytosol_0 | 3.1.5.1 | fig|665029.12.peg.2754 or fig|665029.12.peg.6508 | -
2 Deoxyguanosine 5 triphosphate oxydized thioredoxin 2 oxidoreductase | GTP + trdrd -> H2O + dGTP + trdox | cytosol_0 | 1.17.4.2 | fig|665029.12.peg.4118 or fig|665029.12.peg.4117 or fig|665029.12.peg.363 or fig|665029.12.peg.364 | -
ATP dGDP phosphotransferase | ATP + dGDP <-> ADP + dGTP | cytosol_0 | 2.7.4.6 | fig|665029.12.peg.6324 or fig|665029.12.peg.2570 | -
5 phosphoribosylamine diphosphate phospho alpha D ribosyltransferase glutamate amidating | H2O + L-Glutamine + PRPP -> PPi + L-Glutamate + H+ + 5-Phosphoribosylamine | cytosol_0 | 2.4.2.14 | (fig|665029.12.peg.6145 or fig|665029.12.peg.2391) or (fig|665029.12.peg.1904 or fig|665029.12.peg.5658) | -
5-Phospho-D-ribosylamine:glycine ligase (ADP-forming) | ATP + Glycine + 5-Phosphoribosylamine -> ADP + Phosphate + H+ + GAR | cytosol_0 | 6.3.4.13 | fig|665029.12.peg.6922 or fig|665029.12.peg.4018 or fig|665029.12.peg.3168 or fig|665029.12.peg.264 | -
ATP GDP phosphotransferase | ATP + GDP <-> ADP + GTP | cytosol_0 | 2.7.4.6 | fig|665029.12.peg.6324 or fig|665029.12.peg.2570 | -
Adenosine 5'-monophosphate phosphohydrolase | H2O + AMP -> Phosphate + Adenosine | cytosol_0 | 3.1.3.5 | fig|665029.12.peg.4783 or fig|665029.12.peg.1029 | -
ATP:adenosine 5'-phosphotransferase | ATP + Adenosine <-> ADP + AMP + H+ | cytosol_0 | 2.7.1.20, 2.7.1.74 | fig|665029.12.peg.2847 or fig|665029.12.peg.6601 | -
Adenosine aminohydrolase | H2O + H+ + Adenosine -> NH3 + Inosine | cytosol_0 | 3.5.4.4 | fig|665029.12.peg.5474 or fig|665029.12.peg.1720 | -
P1 P4 bis5 adenosyl tetraphosphate nucleotidebisphosphohydrolase | H2O + AppppA -> 2 ADP | cytosol_0 | 3.6.1.41 | fig|665029.12.peg.2913 or fig|665029.12.peg.6667 | -
ATP:(d)GMP phosphotransferase | ATP + H+ + dGMP <-> ADP + dGDP | cytosol_0 | 2.7.4.12, 2.7.4.8 | (fig|665029.12.peg.3805 or fig|665029.12.peg.51) or (fig|665029.12.peg.51 or fig|665029.12.peg.3805) | -
1 5 Phosphoribosyl 5 amino 4 carboxyimidazole L aspartate ligase ADP forming | ATP + L-Aspartate + 5'-Phosphoribosyl-4-carboxy-5-aminoimidazole -> ADP + Phosphate + H+ + SAICAR | cytosol_0 | 6.3.2.6 | (fig|665029.12.peg.6271 or fig|665029.12.peg.2517) or (fig|665029.12.peg.2529 or fig|665029.12.peg.6283) | -
ATP IDP phosphotransferase | ATP + IDP <-> ADP + ITP | cytosol_0 | 2.7.4.6 | fig|665029.12.peg.6324 or fig|665029.12.peg.2570 | -
ADPribose ribophosphohydrolase | H2O + ADPribose -> AMP + 2 H+ + ribose-5-phosphate | cytosol_0 | 3.6.1.-, 3.6.1.13, 3.6.1.21 | fig|665029.12.peg.437 or fig|665029.12.peg.4191 | -
2 Deoxyadenosine 5 diphosphate oxidized thioredoxin 2 oxidoreductase | ADP + trdrd -> H2O + dADP + trdox | cytosol_0 | 1.17.4.1 | (fig|665029.12.peg.2334 or fig|665029.12.peg.6088) or ((fig|665029.12.peg.6453 or fig|665029.12.peg.2699) and (fig|665029.12.peg.2701 or fig|665029.12.peg.6455) and (fig|665029.12.peg.6454 or fig|665029.12.peg.2700)) or (fig|665029.12.peg.2333 or fig|665029.12.peg.6087) | -
ATP dAMP phosphotransferase | ATP + H+ + dAMP <-> ADP + dADP | cytosol_0 | 2.7.4.11, 2.7.4.3 | fig|665029.12.peg.1022 or fig|665029.12.peg.4776 | -
ATP dADP phosphotransferase | ATP + dADP <-> ADP + dATP | cytosol_0 | 2.7.4.6 | fig|665029.12.peg.2570 or fig|665029.12.peg.6324 | -
ATP:sulfate adenylyltransferase | ATP + Sulfate <-> PPi + APS | cytosol_0 | 2.7.7.4 | (fig|665029.12.peg.4504 or fig|665029.12.peg.750) or (fig|665029.12.peg.751 or fig|665029.12.peg.4505) | -
ATP:adenylylsulfate 3'-phosphotransferase | ATP + APS <-> ADP + 3-phosphoadenylylsulfate + H+ | cytosol_0 | 2.7.1.25 | fig|665029.12.peg.4506 or fig|665029.12.peg.752 | -
ATP GTP 3 diphosphotransferase | ATP + GTP <-> AMP + 2 H+ + Guanosine 5'-triphosphate,3'-diphosphate | cytosol_0 | 2.7.6.5 | (fig|665029.12.peg.4487 or fig|665029.12.peg.733) or (fig|665029.12.peg.49 or fig|665029.12.peg.3803) | -
Guanosine 3'-diphosphate 5'-triphosphate 5'-phosphohydrolase | H2O + Guanosine 5'-triphosphate,3'-diphosphate -> Phosphate + H+ + Guanosine 3',5'-bis(diphosphate) | cytosol_0 | 3.6.1.11, 3.6.1.40 | fig|665029.12.peg.168 or fig|665029.12.peg.3922 | -
guanosine 3 5 bisdiphosphate 3 diphosphohydrolase | H2O + Guanosine 3',5'-bis(diphosphate) -> PPi + GDP | cytosol_0 | 3.1.7.2 | fig|665029.12.peg.3803 or fig|665029.12.peg.49 | -
ATP diphosphate lyase cyclizing 3 5 cyclic AMP forming | ATP -> PPi + H+ + cAMP | cytosol_0 | 4.6.1.1 | (fig|665029.12.peg.189 or fig|665029.12.peg.4181 or fig|665029.12.peg.3943 or fig|665029.12.peg.427) or (fig|665029.12.peg.427 or fig|665029.12.peg.189 or fig|665029.12.peg.4181 or fig|665029.12.peg.3943) | -
Adenosine 3',5'-phosphate 5'-nucleotidohydrolase | H2O + cAMP <-> AMP + H+ | cytosol_0 | 3.1.4.17, 3.1.4.53 | fig|665029.12.peg.439 or fig|665029.12.peg.4193 | -
2',3'-Cyclic AMP 3'-nucleotidohydrolase | H2O + 2',3'-Cyclic AMP -> H+ + 3'-AMP | cytosol_0 | 3.1.4.16 | fig|665029.12.peg.6871 or fig|665029.12.peg.3117 | -
2',3'-Cyclic GMP 3'-nucleotidohydrolase | H2O + 2',3'-Cyclic GMP -> H+ + Gp | cytosol_0 | 3.1.4.16 | fig|665029.12.peg.6871 or fig|665029.12.peg.3117 | -
2'-Deoxyadenosine 5'-monophosphate phosphohydrolase | H2O + dAMP -> Phosphate + Deoxyadenosine | cytosol_0 | 3.1.3.5 | fig|665029.12.peg.1029 or fig|665029.12.peg.4783 | -
Deoxyadenosine aminohydrolase | H2O + H+ + Deoxyadenosine -> NH3 + Deoxyinosine | cytosol_0 | 3.5.4.4 | fig|665029.12.peg.1720 or fig|665029.12.peg.5474 | -
2 Deoxyguanosine 5 diphosphate oxidized thioredoxin 2 oxidoreductase | GDP + trdrd -> H2O + dGDP + trdox | cytosol_0 | 1.17.4.1 | (fig|665029.12.peg.6088 or fig|665029.12.peg.2334) or ((fig|665029.12.peg.6454 or fig|665029.12.peg.2700) and (fig|665029.12.peg.2699 or fig|665029.12.peg.6453) and (fig|665029.12.peg.2701 or fig|665029.12.peg.6455)) or (fig|665029.12.peg.6087 or fig|665029.12.peg.2333) | -
2 Deoxyadenosine 5 triphosphate oxydized thioredoxin 2 oxidoreductase | ATP + trdrd -> H2O + dATP + trdox | cytosol_0 | 1.17.4.2 | fig|665029.12.peg.4117 or fig|665029.12.peg.4118 or fig|665029.12.peg.364 or fig|665029.12.peg.363 | -

Genes: fig|665029.12.peg.6542, fig|665029.12.peg.2788, fig|665029.12.peg.2308, fig|665029.12.peg.6715, fig|665029.12.peg.2961, fig|665029.12.peg.1517, fig|665029.12.peg.5271, fig|665029.12.peg.439, fig|665029.12.peg.4193, fig|665029.12.peg.862, fig|665029.12.peg.4616, fig|665029.12.peg.4506, fig|665029.12.peg.752, fig|665029.12.peg.3803, fig|665029.12.peg.49, fig|665029.12.peg.6309, fig|665029.12.peg.6600, fig|665029.12.peg.2846, fig|665029.12.peg.1022, fig|665029.12.peg.4776, fig|665029.12.peg.1029, fig|665029.12.peg.4783, fig|665029.12.peg.2170, fig|665029.12.peg.5924, fig|665029.12.peg.4800, fig|665029.12.peg.1046, fig|665029.12.peg.4801, fig|665029.12.peg.1047, fig|665029.12.peg.6308, fig|665029.12.peg.2554, fig|665029.12.peg.4118, fig|665029.12.peg.4117, fig|665029.12.peg.363, fig|665029.12.peg.364, fig|665029.12.peg.168, fig|665029.12.peg.3922, fig|665029.12.peg.3026, fig|665029.12.peg.3544, fig|665029.12.peg.6780, fig|665029.12.peg.7298, fig|665029.12.peg.4766, fig|665029.12.peg.1012, fig|665029.12.peg.6145, fig|665029.12.peg.2391, fig|665029.12.peg.1904, fig|665029.12.peg.5658, fig|665029.12.peg.6324, fig|665029.12.peg.2570, fig|665029.12.peg.6885, fig|665029.12.peg.3131, fig|665029.12.peg.2754, fig|665029.12.peg.6508, fig|665029.12.peg.2913, fig|665029.12.peg.6667, fig|665029.12.peg.3805, fig|665029.12.peg.51, fig|665029.12.peg.4634, fig|665029.12.peg.880, fig|665029.12.peg.6271, fig|665029.12.peg.2517, fig|665029.12.peg.2529, fig|665029.12.peg.6283, fig|665029.12.peg.265, fig|665029.12.peg.4019, fig|665029.12.peg.437, fig|665029.12.peg.4191, fig|665029.12.peg.6922, fig|665029.12.peg.4018, fig|665029.12.peg.3168, fig|665029.12.peg.264, fig|665029.12.peg.2334, fig|665029.12.peg.6088, fig|665029.12.peg.6453, fig|665029.12.peg.2699, fig|665029.12.peg.2701, fig|665029.12.peg.6455, fig|665029.12.peg.6454, fig|665029.12.peg.2700, fig|665029.12.peg.2333, fig|665029.12.peg.6087, fig|665029.12.peg.4504, fig|665029.12.peg.750, fig|665029.12.peg.751, fig|665029.12.peg.4505, fig|665029.12.peg.1024, fig|665029.12.peg.4778, fig|665029.12.peg.4487, fig|665029.12.peg.733, fig|665029.12.peg.189, fig|665029.12.peg.4181, fig|665029.12.peg.3943, fig|665029.12.peg.427, fig|665029.12.peg.6871, fig|665029.12.peg.3117, fig|665029.12.peg.2555, fig|665029.12.peg.2597, fig|665029.12.peg.6351, fig|665029.12.peg.2847, fig|665029.12.peg.6601, fig|665029.12.peg.1432, fig|665029.12.peg.5186, fig|665029.12.peg.5489, fig|665029.12.peg.1735, fig|665029.12.peg.1720, fig|665029.12.peg.5474, fig|665029.12.peg.2530, fig|665029.12.peg.6284

Subsystem: Purine metabolism